One subsystem of KBase model GCF_000007945.1, a genome-scale metabolic model of [Haemophilus] ducreyi 35000HP: 23 reactions and 23 genes.
The model file names no subsystems; reactions are grouped by the subsystem or pathway that their identifiers have in BiGG, VMH, KEGG or MetaCyc, so a group may be only a fragment of its pathway.

- Phosphoenolpyruvate [cytosol] + GLUM [extracellular space] <=> Pyruvate [cytosol] + D-Glucosamine phosphate [cytosol]. D-glucosamine transport via PEP:Pyr PTS, encoded by HD_RS00900.
- Phosphoenolpyruvate [cytosol] + D-Fructose [extracellular space] <=> Pyruvate [cytosol] + D-fructose-1-phosphate [cytosol]. D-fructose transport via PEP:Pyr PTS, encoded by HD_RS00900.
- Phosphoenolpyruvate [cytosol] + D-Mannitol [extracellular space] <=> Pyruvate [cytosol] + D-mannitol-1-phosphate [cytosol]. mannitol transport via PEP:Pyr PTS, encoded by HD_RS00900.
- Phosphoenolpyruvate [cytosol] + Maltose [extracellular space] <=> Pyruvate [cytosol] + maltose-6-phosphate [cytosol]. maltose transport via PEP:Pyr PTS, encoded by HD_RS00900.
- Phosphoenolpyruvate [cytosol] + Sucrose [extracellular space] <=> Pyruvate [cytosol] + 6-Phosphosucrose [cytosol]. sucrose transport via PEP:Pyr PTS, encoded by HD_RS00900.
- Phosphoenolpyruvate [cytosol] + Dulcose [extracellular space] <=> Pyruvate [cytosol] + Galactitol 1-phosphate [cytosol]. Galactitol transport via PEP:Pyr PTS, encoded by HD_RS00900.
- Phosphoenolpyruvate [cytosol] + N-Acetyl-D-glucosamine [extracellular space] <=> Pyruvate [cytosol] + N-Acetyl-D-glucosamine 6-phosphate [cytosol]. N-Acetyl-D-glucosamine transport via PEP:Pyr PTS, encoded by HD_RS00900.
- Phosphoenolpyruvate [cytosol] + Ursin [extracellular space] <=> Pyruvate [cytosol] + Arbutin-6P [cytosol]. arbutin transport via PEP:Pyr PTS, encoded by HD_RS00900.
- Phosphoenolpyruvate [cytosol] + Sorbitol [extracellular space] <=> Pyruvate [cytosol] + Sorbitol 6-phosphate [cytosol]. D-sorbitol transport via PEP:Pyr PTS, encoded by HD_RS00900.
- Phosphoenolpyruvate [cytosol] + D-Mannose [extracellular space] <=> Pyruvate [cytosol] + D-mannose-6-phosphate [cytosol]. D-mannose transport via PEP:Pyr PTS, encoded by HD_RS03105 or (HD_RS03110 and HD_RS00900 and HD_RS03115).
- D-Glucose [extracellular space] + Phosphoenolpyruvate [cytosol] <=> Pyruvate [cytosol] + D-glucose-6-phosphate [cytosol]. D-glucose transport via PEP:Pyr PTS, encoded by HD_RS00895 or (HD_RS00895 and HD_RS00900).
- Phosphoenolpyruvate [cytosol] + TRHL [extracellular space] <=> Pyruvate [cytosol] + Trehalose 6-phosphate [cytosol]. trehalose transport via PEP:Pyr PTS, encoded by HD_RS00900.
- L-Glutamate [extracellular space] + Na+ [extracellular space] <=> L-Glutamate [cytosol] + Na+ [cytosol]. Na+/glutamate symport, encoded by HD_RS06965.
- L-Arginine [extracellular space] + Ornithine [cytosol] <=> L-Arginine [cytosol] + Ornithine [extracellular space]. arginine/ornithine antiporter, encoded by HD_RS02300.
- H2O [cytosol] + ATP [cytosol] + L-Methionine [extracellular space] => ADP [cytosol] + Phosphate [cytosol] + L-Methionine [cytosol] + H+ [cytosol]. nonpolar-amino-acid-transporting ATPase (EC 3.6.3.22), encoded by HD_RS04525 and HD_RS04530.
- H2O [cytosol] + ATP [cytosol] + Spermidine [extracellular space] => ADP [cytosol] + Phosphate [cytosol] + H+ [cytosol] + Spermidine [cytosol]. spermidine transport via ABC system (EC 3.6.3.31), encoded by HD_RS02325 and HD_RS02320 and HD_RS02330 and HD_RS04090 and HD_RS04415.
- PAN [extracellular space] + Na+ [extracellular space] <=> PAN [cytosol] + Na+ [cytosol]. Pantothenate sodium symporter, encoded by HD_RS02745.
- H2O [cytosol] + ATP [cytosol] + D-Methionine [extracellular space] => ADP [cytosol] + Phosphate [cytosol] + H+ [cytosol] + D-Methionine [cytosol]. D-methionine transport via ABC system (EC 7.4.2.j), encoded by HD_RS04525 and HD_RS04530.
- H2O [cytosol] + ATP [cytosol] + Putrescine [extracellular space] => ADP [cytosol] + Phosphate [cytosol] + H+ [cytosol] + Putrescine [cytosol]. putrescine transport via ABC system (EC 3.6.3.31), encoded by HD_RS02325 and HD_RS02320 and HD_RS02330 and HD_RS04090 and HD_RS04415.
- H+ [extracellular space] + Phenylpropanoate [extracellular space] <=> H+ [cytosol] + Phenylpropanoate [cytosol]. 3-phenylpropionate transport via proton symport, reversible, encoded by HD_RS01615.
- Formate [extracellular space] + H+ [extracellular space] <=> Formate [cytosol] + H+ [cytosol]. formate transport in via proton symport, encoded by HD_RS04080.
- H2O [cytosol] + ATP [cytosol] + L-Arginine [extracellular space] => ADP [cytosol] + Phosphate [cytosol] + L-Arginine [cytosol] + H+ [cytosol]. ATP phosphohydrolase (polar-amino-acid-importing) (EC 3.6.3.21, 3.A.1.3.-), encoded by HD_RS03340 or HD_RS03330 or HD_RS03345.
- H2O [cytosol] + ATP [cytosol] + Thiamin [extracellular space] => ADP [cytosol] + Phosphate [cytosol] + H+ [cytosol] + Thiamin [cytosol]. thiamine transport via ABC system (EC 7.6.2.p), encoded by HD_RS00910 and HD_RS00915 and HD_RS02435.

Subsystem: Transport, Inner Membrane